De Novo Triacylglycerol Biosynthesis TG(14:0/18:3(9Z,12Z,15Z)/20:4(5Z,8Z,11Z,14Z)) (SMP0064153, PW065163)

Organism: Mus musculus
Category: Metabolic

Description:
A triglyceride (TG, triacylglycerol, TAG, or triacylglyceride) is an ester derived from glycerol and three fatty acids. Triglycerides are the main constituents of body fat in humans and other animals, as well as vegetable fat. They are also present in the blood to enable the bidirectional transference of adipose fat and blood glucose from the liver, and are a major component of human skin oils (Wikipedia). De novo biosynthesis of triglycerides is also known as the phosphatidic acid pathway, and it is mainly associated with the liver and adipose tissue. All membrane-localized enzymes are coloured dark green in the image. First, dihydroxyacetone phosphate (or glycerone phosphate) from glycolysis is used by the cytosolic enzyme glycerol-3-phosphate dehydrogenase [NAD(+)] to synthesize sn-glycerol 3-phosphate. Second, the mitochondrial outer membrane enzyme glycerol-3-phosphate acyltransferase esterifies an acyl-group to the sn-1 position of sn-glycerol 3-phosphate to form 1-acyl-sn-glycerol 3-phosphate (lysophosphatidic acid or LPA). The next three steps are localized to the endoplasmic reticulum membrane. The enzyme 1-acyl-sn-glycerol-3-phosphate acyltransferase converts LPA into phosphatidic acid (1,2-diacyl-sn-glycerol 3-phosphate) by esterifying an acyl-group to the sn-2 position of the glycerol backbone. Next, magnesium-dependent phosphatidate phosphatase catalyzes the conversion of phosphatidic acid into diacylglycerol. Last, the enzyme diacylglycerol O-acyltransferase synthesizes triacylglycerol from diacylglycerol and a fatty acyl-CoA.

Reactions and transport:
1. NADH + Dihydroxyacetone phosphate + Hydrogen Ion => NAD + Glycerol 3-phosphate; catalyst: Glycerol-3-phosphate dehydrogenase [NAD(+)], cytoplasmic (Gpd1)
2. Tetradecanoyl-CoA + Glycerol 3-phosphate => Coenzyme A + LPA(14:0/0:0); catalyst: Glycerol-3-phosphate acyltransferase 1, mitochondrial (Gpam)
3. Transport: LPA(14:0/0:0) [Mitochondrial Outer Membrane] => LPA(14:0/0:0) [Endoplasmic Reticulum Membrane]
4. alpha-Linolenoyl-CoA + LPA(14:0/0:0) => Coenzyme A + PA(14:0/18:3(9Z,12Z,15Z)); catalyst: 1-acyl-sn-glycerol-3-phosphate acyltransferase beta (Agpat2)
5. Water + PA(14:0/18:3(9Z,12Z,15Z)) => DG(14:0/18:3(9Z,12Z,15Z)/0:0) + Phosphate; catalyst: Phosphatidate phosphatase LPIN1 (Lpin1)
6. DG(14:0/18:3(9Z,12Z,15Z)/0:0) + Arachidonyl-CoA => Coenzyme A + TG(14:0/18:3(9Z,12Z,15Z)/20:4(5Z,8Z,11Z,14Z)); catalyst: Diacylglycerol O-acyltransferase 1 (Dgat1)

Linked pathways:
Glycolysis via Dihydroxyacetone phosphate

Proteins:
Diacylglycerol O-acyltransferase 1 (Dgat1, Q9Z2A7); Glycerol-3-phosphate acyltransferase 1, mitochondrial (Gpam, Q61586); Phosphatidate phosphatase LPIN1 (Lpin1, Q91ZP3); 1-acyl-sn-glycerol-3-phosphate acyltransferase beta (Agpat2, Q8K3K7); Glycerol-3-phosphate dehydrogenase [NAD(+)], cytoplasmic (Gpd1, P13707)

Metabolites:
Arachidonyl-CoA; Coenzyme A; DG(14:0/18:3(9Z,12Z,15Z)/0:0); Dihydroxyacetone phosphate; Glycerol 3-phosphate; Hydrogen Ion; LPA(14:0/0:0); NAD; NADH; PA(14:0/18:3(9Z,12Z,15Z)); Phosphate; TG(14:0/18:3(9Z,12Z,15Z)/20:4(5Z,8Z,11Z,14Z)); Tetradecanoyl-CoA; Water; alpha-Linolenoyl-CoA